# Biosynthesis of amino acids - Caballeronia cordobensis
KEGG pathway bue01230
Organism: Caballeronia cordobensis (Prokaryotes > Bacteria > Betaproteobacteria > Caballeronia)
Genes are placed on KEGG's reference pathway by orthology. The organism may not use every step.
Class: Pathway map

[Valine/isoleucine biosynthesis, pyruvate => valine / 2-oxobutanoate => isoleucine (module M00019, complete in this genome)]
(1) Pyruvate => (S)-2-Acetolactate. (S)-2-Acetolactate + CO2 <=> 2 Pyruvate (R00226, EC 2.2.1.6). Catalysed by acetolactate synthase I/II/III large subunit: BRPE67_ACDS18350, BRPE67_ACDS26850, BRPE67_BCDS04470, BRPE67_CCDS00800, BRPE67_CCDS04320, BRPE67_CCDS04560; acetolactate synthase I/III small subunit: ilvH (BRPE67_ACDS18340).
(2) (S)-2-Acetolactate <=> 3-Hydroxy-3-methyl-2-oxobutanoic acid (R05071, EC 1.1.1.86). Catalysed by ketol-acid reductoisomerase: ilvC (BRPE67_ACDS18330).
(3) 3-Hydroxy-3-methyl-2-oxobutanoic acid => (R)-2,3-Dihydroxy-3-methylbutanoate. (R)-2,3-Dihydroxy-3-methylbutanoate + NADP+ <=> 3-Hydroxy-3-methyl-2-oxobutanoic acid + NADPH + H+ (R04440, EC 1.1.1.86). Catalysed by ketol-acid reductoisomerase: ilvC.
* Alternative to steps 2-3: (S)-2-Acetolactate => (R)-2,3-Dihydroxy-3-methylbutanoate. (R)-2,3-Dihydroxy-3-methylbutanoate + NADP+ <=> (S)-2-Acetolactate + NADPH + H+ (R04439, EC 1.1.1.86). Catalysed by ketol-acid reductoisomerase: ilvC.
(4) (R)-2,3-Dihydroxy-3-methylbutanoate => 3-Methyl-2-oxobutanoic acid. (R)-2,3-Dihydroxy-3-methylbutanoate <=> 3-Methyl-2-oxobutanoic acid + H2O (R04441, EC 4.2.1.9). Catalysed by dihydroxy-acid dehydratase: ilvD (BRPE67_ACDS05830), ilvD (BRPE67_CCDS01350).
(5) 3-Methyl-2-oxobutanoic acid <=> L-Valine. L-Valine + 2-Oxoglutarate <=> 3-Methyl-2-oxobutanoic acid + L-Glutamate (R01214, EC 2.6.1.42). Catalysed by branched-chain amino acid aminotransferase: BRPE67_ACDS04580, BRPE67_ACDS13200.
(6) New starting compound: 2-Oxobutanoate => (S)-2-Aceto-2-hydroxybutanoate. Pyruvate + 2-Oxobutanoate <=> (S)-2-Aceto-2-hydroxybutanoate + CO2 (R08648, EC 2.2.1.6). Catalysed by acetolactate synthase I/II/III large subunit: BRPE67_ACDS18350, BRPE67_ACDS26850, BRPE67_BCDS04470, BRPE67_CCDS00800, BRPE67_CCDS04320, BRPE67_CCDS04560; acetolactate synthase I/III small subunit: ilvH.
(7) (S)-2-Aceto-2-hydroxybutanoate <=> (R)-3-Hydroxy-3-methyl-2-oxopentanoate (R05069, EC 1.1.1.86). Catalysed by ketol-acid reductoisomerase: ilvC.
(8) (R)-3-Hydroxy-3-methyl-2-oxopentanoate => (R)-2,3-Dihydroxy-3-methylpentanoate. (R)-2,3-Dihydroxy-3-methylpentanoate + NADP+ <=> (R)-3-Hydroxy-3-methyl-2-oxopentanoate + NADPH + H+ (R05068, EC 1.1.1.86). Catalysed by ketol-acid reductoisomerase: ilvC.
(9) (R)-2,3-Dihydroxy-3-methylpentanoate => (S)-3-Methyl-2-oxopentanoic acid. (R)-2,3-Dihydroxy-3-methylpentanoate <=> (S)-3-Methyl-2-oxopentanoic acid + H2O (R05070, EC 4.2.1.9). Catalysed by dihydroxy-acid dehydratase: ilvD.
(10) (S)-3-Methyl-2-oxopentanoic acid <=> L-Isoleucine. L-Isoleucine + 2-Oxoglutarate <=> (S)-3-Methyl-2-oxopentanoic acid + L-Glutamate (R02199, EC 2.6.1.42). Catalysed by branched-chain amino acid aminotransferase: BRPE67_ACDS04580, BRPE67_ACDS13200.

[Lysine biosynthesis, succinyl-DAP pathway, aspartate => lysine (module M00016, complete in this genome)]
(1) L-Aspartate => 4-Phospho-L-aspartate. ATP + L-Aspartate <=> ADP + 4-Phospho-L-aspartate (R00480, EC 2.7.2.4). Catalysed by aspartate kinase: BRPE67_ACDS17780.
(2) 4-Phospho-L-aspartate => L-Aspartate 4-semialdehyde. L-Aspartate 4-semialdehyde + Orthophosphate + NADP+ <=> 4-Phospho-L-aspartate + NADPH + H+ (R02291, EC 1.2.1.11). Catalysed by aspartate-semialdehyde dehydrogenase: asd (BRPE67_BCDS15560).
(3) L-Aspartate 4-semialdehyde => (2S,4S)-4-Hydroxy-2,3,4,5-tetrahydrodipicolinate. L-Aspartate 4-semialdehyde + Pyruvate <=> (2S,4S)-4-Hydroxy-2,3,4,5-tetrahydrodipicolinate + H2O (R10147, EC 4.3.3.7). Catalysed by 4-hydroxy-tetrahydrodipicolinate synthase: dapA (BRPE67_ACDS17990), BRPE67_BCDS01650, BRPE67_BCDS03830, BRPE67_BCDS04940, BRPE67_CCDS05940, BRPE67_CCDS08330, BRPE67_CCDS09660, BRPE67_DCDS01600, BRPE67_DCDS08440.
(4) (2S,4S)-4-Hydroxy-2,3,4,5-tetrahydrodipicolinate => 2,3,4,5-Tetrahydrodipicolinate. 2,3,4,5-Tetrahydrodipicolinate + NAD+ + H2O <=> (2S,4S)-4-Hydroxy-2,3,4,5-tetrahydrodipicolinate + NADH + H+ (R04198, EC 1.17.1.8). Catalysed by 4-hydroxy-tetrahydrodipicolinate reductase: dapB (BRPE67_ACDS22790). Alternatively: 2,3,4,5-Tetrahydrodipicolinate + NADP+ + H2O <=> (2S,4S)-4-Hydroxy-2,3,4,5-tetrahydrodipicolinate + NADPH + H+ (R04199, EC 1.17.1.8). Catalysed by 4-hydroxy-tetrahydrodipicolinate reductase: dapB.
(5) 2,3,4,5-Tetrahydrodipicolinate => N-Succinyl-2-L-amino-6-oxoheptanedioate. Succinyl-CoA + 2,3,4,5-Tetrahydrodipicolinate + H2O <=> CoA + N-Succinyl-2-L-amino-6-oxoheptanedioate (R04365, EC 2.3.1.117). Catalysed by 2,3,4,5-tetrahydropyridine-2,6-dicarboxylate N-succinyltransferase: dapD (BRPE67_ACDS10820).
(6) N-Succinyl-2-L-amino-6-oxoheptanedioate => N-Succinyl-LL-2,6-diaminoheptanedioate. N-Succinyl-LL-2,6-diaminoheptanedioate + 2-Oxoglutarate <=> N-Succinyl-2-L-amino-6-oxoheptanedioate + L-Glutamate (R04475, EC 2.6.1.17). Catalysed by acetylornithine/N-succinyldiaminopimelate aminotransferase: argD (BRPE67_ACDS05570); N-succinyldiaminopimelate aminotransferase: BRPE67_ACDS10830.
(7) N-Succinyl-LL-2,6-diaminoheptanedioate => LL-2,6-Diaminoheptanedioate. N-Succinyl-LL-2,6-diaminoheptanedioate + H2O <=> Succinate + LL-2,6-Diaminoheptanedioate (R02734, EC 3.5.1.18). Catalysed by succinyl-diaminopimelate desuccinylase: dapE (BRPE67_ACDS10800), BRPE67_CCDS08110.
(8) LL-2,6-Diaminoheptanedioate <=> meso-2,6-Diaminoheptanedioate (R02735, EC 5.1.1.7). Catalysed by diaminopimelate epimerase: dapF (BRPE67_ACDS27670).
(9) meso-2,6-Diaminoheptanedioate => L-Lysine. meso-2,6-Diaminoheptanedioate <=> L-Lysine + CO2 (R00451, EC 4.1.1.20). Catalysed by diaminopimelate decarboxylase: lysA (BRPE67_ACDS24900).

[Shikimate pathway, phosphoenolpyruvate + erythrose-4P => chorismate (module M00022, complete in this genome)]
(1) Phosphoenolpyruvate + D-Erythrose 4-phosphate => 2-Dehydro-3-deoxy-D-arabino-heptonate 7-phosphate. Phosphoenolpyruvate + D-Erythrose 4-phosphate + H2O <=> 2-Dehydro-3-deoxy-D-arabino-heptonate 7-phosphate + Orthophosphate (R01826, EC 2.5.1.54). Catalysed by 3-deoxy-7-phosphoheptulonate synthase: BRPE67_ACDS03680, BRPE67_DCDS10840.
(2) 2-Dehydro-3-deoxy-D-arabino-heptonate 7-phosphate => 3-Dehydroquinate. 2-Dehydro-3-deoxy-D-arabino-heptonate 7-phosphate <=> 3-Dehydroquinate + Orthophosphate (R03083, EC 4.2.3.4). Catalysed by 3-dehydroquinate synthase: aroB (BRPE67_ACDS24820).
(3) 3-Dehydroquinate => 3-Dehydroshikimate. 3-Dehydroquinate <=> 3-Dehydroshikimate + H2O (R03084, EC 4.2.1.10). Catalysed by 3-dehydroquinate dehydratase II: aroQ (BRPE67_CCDS04830), aroQ (BRPE67_DCDS01900), aroQ (BRPE67_DCDS02680).
(4) 3-Dehydroshikimate => Shikimate. Shikimate + NADP+ <=> 3-Dehydroshikimate + NADPH + H+ (R02413, EC 1.1.1.25). Catalysed by shikimate dehydrogenase: aroE (BRPE67_ACDS23100), aroE (BRPE67_CCDS04840).
(5) Shikimate => Shikimate 3-phosphate. ATP + Shikimate <=> ADP + Shikimate 3-phosphate (R02412, EC 2.7.1.71). Catalysed by shikimate kinase: aroK (BRPE67_ACDS24830).
(6) Shikimate 3-phosphate => 5-O-(1-Carboxyvinyl)-3-phosphoshikimate. Phosphoenolpyruvate + Shikimate 3-phosphate <=> Orthophosphate + 5-O-(1-Carboxyvinyl)-3-phosphoshikimate (R03460, EC 2.5.1.19). Catalysed by 3-phosphoshikimate 1-carboxyvinyltransferase: aroA (BRPE67_ACDS20510), BRPE67_DCDS06500.
(7) 5-O-(1-Carboxyvinyl)-3-phosphoshikimate => Chorismate. 5-O-(1-Carboxyvinyl)-3-phosphoshikimate <=> Chorismate + Orthophosphate (R01714, EC 4.2.3.5). Catalysed by chorismate synthase: aroC (BRPE67_ACDS10210).

[Histidine biosynthesis, PRPP => histidine (module M00026, complete in this genome)]
(1) 5-Phospho-alpha-D-ribose 1-diphosphate => 1-(5-Phospho-D-ribosyl)-ATP. 1-(5-Phospho-D-ribosyl)-ATP + Diphosphate <=> ATP + 5-Phospho-alpha-D-ribose 1-diphosphate (R01071, EC 2.4.2.17). Catalysed by ATP phosphoribosyltransferase: hisG (BRPE67_ACDS24540); ATP phosphoribosyltransferase regulatory subunit: hisZ (BRPE67_ACDS15840).
(2) 1-(5-Phospho-D-ribosyl)-ATP => Phosphoribosyl-AMP. 1-(5-Phospho-D-ribosyl)-ATP + H2O <=> Phosphoribosyl-AMP + Diphosphate (R04035, EC 3.6.1.31). Catalysed by phosphoribosyl-ATP pyrophosphohydrolase: hisE (BRPE67_ACDS24450).
(3) Phosphoribosyl-AMP => 5-(5-Phospho-D-ribosylaminoformimino)-1-(5-phosphoribosyl)-imidazole-4-carboxamide. Phosphoribosyl-AMP + H2O <=> 5-(5-Phospho-D-ribosylaminoformimino)-1-(5-phosphoribosyl)-imidazole-4-carboxamide (R04037, EC 3.5.4.19). Catalysed by phosphoribosyl-AMP cyclohydrolase: hisI (BRPE67_ACDS24460).
(4) 5-(5-Phospho-D-ribosylaminoformimino)-1-(5-phosphoribosyl)-imidazole-4-carboxamide <=> N-(5'-Phospho-D-1'-ribulosylformimino)-5-amino-1-(5''-phospho-D-ribosyl)-4-imidazolecarboxamide (R04640, EC 5.3.1.16). Catalysed by phosphoribosylformimino-5-aminoimidazole carboxamide ribotide isomerase: hisA (BRPE67_ACDS24480), BRPE67_BCDS01210.
(5) N-(5'-Phospho-D-1'-ribulosylformimino)-5-amino-1-(5''-phospho-D-ribosyl)-4-imidazolecarboxamide => D-erythro-1-(Imidazol-4-yl)glycerol 3-phosphate. N-(5'-Phospho-D-1'-ribulosylformimino)-5-amino-1-(5''-phospho-D-ribosyl)-4-imidazolecarboxamide + L-Glutamine <=> D-erythro-1-(Imidazol-4-yl)glycerol 3-phosphate + 1-(5'-Phosphoribosyl)-5-amino-4-imidazolecarboxamide + L-Glutamate (R04558, EC 4.3.2.10). Catalysed by imidazole glycerol-phosphate synthase subunit HisF: hisF (BRPE67_ACDS24470); imidazole glycerol-phosphate synthase subunit HisH: hisH (BRPE67_ACDS24490).
(6) D-erythro-1-(Imidazol-4-yl)glycerol 3-phosphate => 3-(Imidazol-4-yl)-2-oxopropyl phosphate. D-erythro-1-(Imidazol-4-yl)glycerol 3-phosphate <=> 3-(Imidazol-4-yl)-2-oxopropyl phosphate + H2O (R03457, EC 4.2.1.19). Catalysed by imidazoleglycerol-phosphate dehydratase: hisB (BRPE67_ACDS24510).
(7) 3-(Imidazol-4-yl)-2-oxopropyl phosphate => L-Histidinol phosphate. L-Histidinol phosphate + 2-Oxoglutarate <=> 3-(Imidazol-4-yl)-2-oxopropyl phosphate + L-Glutamate (R03243, EC 2.6.1.9). Catalysed by histidinol-phosphate aminotransferase: hisC (BRPE67_ACDS02330), hisC (BRPE67_ACDS24520), hisC (BRPE67_DCDS06520).
(8) L-Histidinol phosphate => L-Histidinol. Reaction R03013. No gene is listed for this step.
(9) L-Histidinol => L-Histidinal. L-Histidinol + NAD+ <=> L-Histidinal + NADH + H+ (R03012, EC 1.1.1.23). Catalysed by histidinol dehydrogenase: hisD (BRPE67_ACDS24530).
(10) L-Histidinal => L-Histidine. L-Histidinal + H2O + NAD+ <=> L-Histidine + NADH + H+ (R01163, EC 1.1.1.23). Catalysed by histidinol dehydrogenase: hisD.

[Tryptophan biosynthesis, chorismate => tryptophan (module M00023, complete in this genome)]
(1) Chorismate => Anthranilate. Chorismate + Ammonia <=> Anthranilate + Pyruvate + H2O (R00985, EC 4.1.3.27). Catalysed by anthranilate synthase component I: BRPE67_ACDS23910; anthranilate synthase component II: BRPE67_ACDS23920. Alternatively: Chorismate + L-Glutamine <=> Anthranilate + Pyruvate + L-Glutamate (R00986, EC 4.1.3.27). Catalysed by anthranilate synthase component I: BRPE67_ACDS23910; anthranilate synthase component II: BRPE67_ACDS23920.
(2) Anthranilate => N-(5-Phospho-D-ribosyl)anthranilate. N-(5-Phospho-D-ribosyl)anthranilate + Diphosphate <=> Anthranilate + 5-Phospho-alpha-D-ribose 1-diphosphate (R01073, EC 2.4.2.18). Catalysed by anthranilate phosphoribosyltransferase: trpD (BRPE67_ACDS23930).
(3) N-(5-Phospho-D-ribosyl)anthranilate <=> 1-(2-Carboxyphenylamino)-1-deoxy-D-ribulose 5-phosphate (R03509, EC 5.3.1.24). Catalysed by phosphoribosylanthranilate isomerase: trpF (BRPE67_BCDS15530).
(4) 1-(2-Carboxyphenylamino)-1-deoxy-D-ribulose 5-phosphate => Indoleglycerol phosphate. 1-(2-Carboxyphenylamino)-1-deoxy-D-ribulose 5-phosphate <=> Indoleglycerol phosphate + CO2 + H2O (R03508, EC 4.1.1.48). Catalysed by indole-3-glycerol phosphate synthase: trpC (BRPE67_ACDS23940).
(5) Indoleglycerol phosphate => L-Tryptophan. L-Serine + Indoleglycerol phosphate <=> L-Tryptophan + D-Glyceraldehyde 3-phosphate + H2O (R02722, EC 4.2.1.20). Catalysed by tryptophan synthase alpha chain: trpA (BRPE67_BCDS15500); tryptophan synthase beta chain: trpB (BRPE67_BCDS15520).

[Ornithine biosynthesis, glutamate => ornithine (module M00028, complete in this genome)]
(1) L-Glutamate => N-Acetyl-L-glutamate. Acetyl-CoA + L-Glutamate <=> CoA + N-Acetyl-L-glutamate (R00259, EC 2.3.1.1). Catalysed by glutamate N-acetyltransferase / amino-acid N-acetyltransferase: argJ (BRPE67_ACDS23510); amino-acid N-acetyltransferase: argA (BRPE67_ACDS08820).
(2) N-Acetyl-L-glutamate => N-Acetyl-L-glutamate 5-phosphate. ATP + N-Acetyl-L-glutamate <=> ADP + N-Acetyl-L-glutamate 5-phosphate (R02649, EC 2.7.2.8). Catalysed by acetylglutamate kinase: argB (BRPE67_ACDS00560).
(3) N-Acetyl-L-glutamate 5-phosphate => N-Acetyl-L-glutamate 5-semialdehyde. N-Acetyl-L-glutamate 5-semialdehyde + Orthophosphate + NADP+ <=> N-Acetyl-L-glutamate 5-phosphate + NADPH + H+ (R03443, EC 1.2.1.38). Catalysed by N-acetyl-gamma-glutamyl-phosphate reductase: argC (BRPE67_ACDS25670), argC (BRPE67_CCDS11860).
(4) N-Acetyl-L-glutamate 5-semialdehyde => N-Acetylornithine. N-Acetylornithine + 2-Oxoglutarate <=> N-Acetyl-L-glutamate 5-semialdehyde + L-Glutamate (R02283, EC 2.6.1.11). Catalysed by acetylornithine/N-succinyldiaminopimelate aminotransferase: argD.
(5) N-Acetylornithine => L-Ornithine. N-Acetylornithine + H2O <=> Acetate + L-Ornithine (R00669, EC 3.5.1.16). Catalysed by acetylornithine deacetylase: argE (BRPE67_ACDS12390), argE (BRPE67_CCDS06900). Alternatively: N-Acetylornithine + L-Glutamate <=> L-Ornithine + N-Acetyl-L-glutamate (R02282, EC 2.3.1.35). Catalysed by glutamate N-acetyltransferase / amino-acid N-acetyltransferase: argJ.

[Glycolysis, core module involving three-carbon compounds (module M00002, complete in this genome)]
(1) Glycerone phosphate <=> D-Glyceraldehyde 3-phosphate. D-Glyceraldehyde 3-phosphate <=> Glycerone phosphate (R01015, EC 5.3.1.1). Catalysed by triosephosphate isomerase (TIM): tpiA (BRPE67_ACDS17510).
(2) D-Glyceraldehyde 3-phosphate <=> 3-Phospho-D-glyceroyl phosphate. D-Glyceraldehyde 3-phosphate + Orthophosphate + NAD+ <=> 3-Phospho-D-glyceroyl phosphate + NADH + H+ (R01061, EC 1.2.1.12). Catalysed by glyceraldehyde 3-phosphate dehydrogenase (phosphorylating): BRPE67_ACDS22860.
(3) 3-Phospho-D-glyceroyl phosphate <=> 3-Phospho-D-glycerate. ATP + 3-Phospho-D-glycerate <=> ADP + 3-Phospho-D-glyceroyl phosphate (R01512, EC 2.7.2.3). Catalysed by phosphoglycerate kinase: pgk (BRPE67_ACDS04610).
(4) 3-Phospho-D-glycerate <=> 2-Phospho-D-glycerate. 2-Phospho-D-glycerate <=> 3-Phospho-D-glycerate (R01518, EC 5.4.2.11). Catalysed by 2,3-bisphosphoglycerate-dependent phosphoglycerate mutase: gpmA (BRPE67_ACDS01910); 2,3-bisphosphoglycerate-dependent phosphoglycerate mutase: BRPE67_ACDS03240.
(5) 2-Phospho-D-glycerate <=> Phosphoenolpyruvate. 2-Phospho-D-glycerate <=> Phosphoenolpyruvate + H2O (R00658, EC 4.2.1.11). Catalysed by enolase 1/2/3: eno (BRPE67_ACDS18110), eno (BRPE67_BCDS10780), eno (BRPE67_CCDS05900).
(6) Phosphoenolpyruvate => Pyruvate. ATP + Pyruvate <=> ADP + Phosphoenolpyruvate (R00200, EC 2.7.1.40). Catalysed by pyruvate kinase: BRPE67_ACDS04620, BRPE67_ECDS01760.

[Threonine biosynthesis, aspartate => homoserine => threonine (module M00018, complete in this genome)]
(1) L-Aspartate => 4-Phospho-L-aspartate. Reaction R00480 (BRPE67_ACDS17780), as in step 1 of module M00016.
(2) 4-Phospho-L-aspartate => L-Aspartate 4-semialdehyde. Reaction R02291 (asd), as in step 2 of module M00016.
(3) L-Aspartate 4-semialdehyde => L-Homoserine. L-Homoserine + NAD+ <=> L-Aspartate 4-semialdehyde + NADH + H+ (R01773, EC 1.1.1.3). Catalysed by homoserine dehydrogenase: BRPE67_ACDS12270. Alternatively: L-Homoserine + NADP+ <=> L-Aspartate 4-semialdehyde + NADPH + H+ (R01775, EC 1.1.1.3). Catalysed by homoserine dehydrogenase: BRPE67_ACDS12270.
(4) L-Homoserine => O-Phospho-L-homoserine. ATP + L-Homoserine <=> ADP + O-Phospho-L-homoserine (R01771, EC 2.7.1.39). Catalysed by homoserine kinase type II: thrB (BRPE67_BCDS15030).
(5) O-Phospho-L-homoserine => L-Threonine. O-Phospho-L-homoserine + H2O <=> L-Threonine + Orthophosphate (R01466, EC 4.2.3.1). Catalysed by threonine synthase: BRPE67_ACDS12280.

[Pentose phosphate pathway, non-oxidative phase, fructose-6P => ribose-5P (module M00007, complete in this genome)]
(1) D-Fructose 6-phosphate + D-Glyceraldehyde 3-phosphate <=> D-Erythrose 4-phosphate + D-Xylulose 5-phosphate (R01067, EC 2.2.1.1). Catalysed by transketolase: BRPE67_ACDS11880, BRPE67_ACDS22870, BRPE67_BCDS01320, BRPE67_CCDS04730, BRPE67_CCDS04770, BRPE67_CCDS04780, BRPE67_DCDS09360, BRPE67_DCDS09370.
(2) D-Erythrose 4-phosphate + D-Fructose 6-phosphate <=> Sedoheptulose 7-phosphate + D-Glyceraldehyde 3-phosphate. Sedoheptulose 7-phosphate + D-Glyceraldehyde 3-phosphate <=> D-Erythrose 4-phosphate + D-Fructose 6-phosphate (R08575, EC 2.2.1.2). Catalysed by transaldolase: tal (BRPE67_ACDS07950).
(3) Sedoheptulose 7-phosphate + D-Glyceraldehyde 3-phosphate <=> D-Ribose 5-phosphate + D-Xylulose 5-phosphate (R01641, EC 2.2.1.1). Catalysed by transketolase: BRPE67_ACDS11880, BRPE67_ACDS22870, BRPE67_BCDS01320, BRPE67_CCDS04730, BRPE67_CCDS04770, BRPE67_CCDS04780, BRPE67_DCDS09360, BRPE67_DCDS09370.
(4) D-Xylulose 5-phosphate <=> D-Ribulose 5-phosphate. D-Ribulose 5-phosphate <=> D-Xylulose 5-phosphate (R01529, EC 5.1.3.1). Catalysed by ribulose-phosphate 3-epimerase: BRPE67_ACDS23890.
(5) D-Ribulose 5-phosphate <=> D-Ribose 5-phosphate. D-Ribose 5-phosphate <=> D-Ribulose 5-phosphate (R01056, EC 5.3.1.6). Catalysed by ribose 5-phosphate isomerase A: rpiA (BRPE67_ACDS16450).

[Serine biosynthesis, glycerate-3P => serine (module M00020, complete in this genome)]
(1) 3-Phospho-D-glycerate <=> 3-Phosphonooxypyruvate. 3-Phospho-D-glycerate + NAD+ <=> 3-Phosphonooxypyruvate + NADH + H+ (R01513, EC 1.1.1.95). Catalysed by D-3-phosphoglycerate dehydrogenase / 2-oxoglutarate reductase: BRPE67_ACDS00190, BRPE67_CCDS09950, BRPE67_DCDS02980, BRPE67_DCDS04840.
(2) 3-Phosphonooxypyruvate <=> O-Phospho-L-serine. O-Phospho-L-serine + 2-Oxoglutarate <=> 3-Phosphonooxypyruvate + L-Glutamate (R04173, EC 2.6.1.52). Catalysed by phosphoserine aminotransferase: serC (BRPE67_ACDS20540).
(3) O-Phospho-L-serine => L-Serine. O-Phospho-L-serine + H2O <=> L-Serine + Orthophosphate (R00582, EC 3.1.3.3). Catalysed by phosphoserine phosphatase: serB (BRPE67_ACDS15630).

[Phenylalanine biosynthesis, chorismate => phenylpyruvate => phenylalanine (module M00024, complete in this genome)]
(1) Chorismate <=> Prephenate (R01715, EC 5.4.99.5). Catalysed by chorismate mutase: BRPE67_ACDS06660; chorismate mutase / prephenate dehydratase: BRPE67_ACDS20530.
(2) Prephenate => Phenylpyruvate. Prephenate <=> Phenylpyruvate + H2O + CO2 (R01373, EC 4.2.1.51, 4.2.1.91). Catalysed by cyclohexadienyl dehydratase: BRPE67_ACDS26940; chorismate mutase / prephenate dehydratase: BRPE67_ACDS20530.
(3) Phenylpyruvate => L-Phenylalanine. L-Phenylalanine + 2-Oxoglutarate <=> Phenylpyruvate + L-Glutamate (R00694, EC 2.6.1.57, 2.6.1.9). Catalysed by histidinol-phosphate aminotransferase: hisC; aromatic-amino-acid transaminase: BRPE67_ACDS09220, BRPE67_DCDS01940, BRPE67_DCDS03770.

[Tyrosine biosynthesis, chorismate => HPP => tyrosine (module M00025, complete in this genome)]
(1) Chorismate => Prephenate. Reaction R01715 (BRPE67_ACDS06660, BRPE67_ACDS20530), as in step 1 of module M00024.
(2) Prephenate => 3-(4-Hydroxyphenyl)pyruvate. Prephenate + NAD+ <=> 3-(4-Hydroxyphenyl)pyruvate + CO2 + NADH + H+ (R01728, EC 1.3.1.12). Catalysed by prephenate dehydrogenase: BRPE67_ACDS20520.
(3) 3-(4-Hydroxyphenyl)pyruvate => L-Tyrosine. L-Tyrosine + 2-Oxoglutarate <=> 3-(4-Hydroxyphenyl)pyruvate + L-Glutamate (R00734, EC 2.6.1.57, 2.6.1.9). Catalysed by histidinol-phosphate aminotransferase: hisC; aromatic-amino-acid transaminase: BRPE67_ACDS09220, BRPE67_DCDS01940, BRPE67_DCDS03770.

[Citrate cycle, first carbon oxidation, oxaloacetate => 2-oxoglutarate (module M00010, complete in this genome)]
(1) Oxaloacetate + Acetyl-CoA => Citrate. Citrate + CoA <=> Acetyl-CoA + H2O + Oxaloacetate (R00351, EC 2.3.3.1, 2.3.3.5). Catalysed by citrate synthase: BRPE67_BCDS15600, BRPE67_CCDS04640, BRPE67_CCDS06040, BRPE67_DCDS10660; 2-methylcitrate synthase: BRPE67_BCDS13530, BRPE67_BCDS15690.
(2) Citrate => Isocitrate. Citrate <=> cis-Aconitate + H2O (R01325, EC 4.2.1.3). Catalysed by aconitate hydratase: BRPE67_BCDS15720, BRPE67_CCDS13470; aconitate hydratase 2 / 2-methylisocitrate dehydratase: BRPE67_CCDS02710. Then: Isocitrate <=> cis-Aconitate + H2O (R01900, EC 4.2.1.3). Catalysed by aconitate hydratase: BRPE67_BCDS15720, BRPE67_CCDS13470; aconitate hydratase 2 / 2-methylisocitrate dehydratase: BRPE67_CCDS02710. Alternatively: Citrate <=> Isocitrate (R01324, EC 4.2.1.3). Catalysed by aconitate hydratase: BRPE67_BCDS15720, BRPE67_CCDS13470; aconitate hydratase 2 / 2-methylisocitrate dehydratase: BRPE67_CCDS02710.
(3) Isocitrate => 2-Oxoglutarate. Isocitrate + NADP+ <=> Oxalosuccinate + NADPH + H+ (R01899, EC 1.1.1.42). Catalysed by isocitrate dehydrogenase: BRPE67_ACDS05290, BRPE67_BCDS00840. Then: Oxalosuccinate <=> 2-Oxoglutarate + CO2 (R00268, EC 1.1.1.42). Catalysed by isocitrate dehydrogenase: BRPE67_ACDS05290, BRPE67_BCDS00840. Alternatively: Isocitrate + NADP+ <=> 2-Oxoglutarate + CO2 + NADPH + H+ (R00267, EC 1.1.1.42). Catalysed by isocitrate dehydrogenase: BRPE67_ACDS05290, BRPE67_BCDS00840.

[Proline biosynthesis, glutamate => proline (module M00015, complete in this genome)]
(1) L-Glutamate => L-Glutamyl 5-phosphate. ATP + L-Glutamate <=> ADP + L-Glutamyl 5-phosphate (R00239, EC 2.7.2.11). Catalysed by glutamate 5-kinase: proB (BRPE67_ACDS23370).
(2) L-Glutamyl 5-phosphate => L-Glutamate 5-semialdehyde. L-Glutamate 5-semialdehyde + Orthophosphate + NADP+ <=> L-Glutamyl 5-phosphate + NADPH + H+ (R03313, EC 1.2.1.41). Catalysed by glutamate-5-semialdehyde dehydrogenase: proA (BRPE67_ACDS22730).
(3) L-Glutamate 5-semialdehyde => (S)-1-Pyrroline-5-carboxylate. L-Glutamate 5-semialdehyde <=> (S)-1-Pyrroline-5-carboxylate + H2O (R03314). Non-enzymatic.
(4) (S)-1-Pyrroline-5-carboxylate => L-Proline. L-Proline + NADP+ <=> (S)-1-Pyrroline-5-carboxylate + NADPH + H+ (R01251, EC 1.5.1.2). Catalysed by pyrroline-5-carboxylate reductase: BRPE67_ACDS03600, BRPE67_DCDS08410.

[Arginine biosynthesis, ornithine => arginine (module M00844, complete in this genome)]
(1) Carbamoyl phosphate + L-Ornithine => L-Citrulline. Carbamoyl phosphate + L-Ornithine <=> Orthophosphate + L-Citrulline (R01398, EC 2.1.3.3). Catalysed by ornithine carbamoyltransferase: BRPE67_ACDS22020.
(2) L-Citrulline + L-Aspartate => N-(L-Arginino)succinate. ATP + L-Citrulline + L-Aspartate <=> AMP + Diphosphate + N-(L-Arginino)succinate (R01954, EC 6.3.4.5). Catalysed by argininosuccinate synthase: argG (BRPE67_ACDS22030).
(3) N-(L-Arginino)succinate => L-Arginine + Fumarate. N-(L-Arginino)succinate <=> Fumarate + L-Arginine (R01086, EC 4.3.2.1). Catalysed by argininosuccinate lyase: argH (BRPE67_ACDS06190).

[Methionine biosynthesis, aspartate => homoserine => methionine (module M00017, partly present)]
(1) L-Aspartate => 4-Phospho-L-aspartate. Reaction R00480 (BRPE67_ACDS17780), as in step 1 of module M00016.
(2) 4-Phospho-L-aspartate => L-Aspartate 4-semialdehyde. Reaction R02291 (asd), as in step 2 of module M00016.
(3) L-Aspartate 4-semialdehyde => L-Homoserine. Reaction R01773 (BRPE67_ACDS12270), as in step 3 of module M00018. Alternatively: Reaction R01775 (BRPE67_ACDS12270), as in step 3 of module M00018.
(4) L-Homoserine => O-Succinyl-L-homoserine. Succinyl-CoA + L-Homoserine <=> CoA + O-Succinyl-L-homoserine (R01777, EC 2.3.1.46). Catalysed by homoserine O-acetyltransferase/O-succinyltransferase: metX (BRPE67_ACDS00520), BRPE67_CCDS12410.
(5) O-Succinyl-L-homoserine => L-Cystathionine. Reaction R03260. No gene is listed for this step.
(6) From the product of step 3: L-Homoserine => O-Phospho-L-homoserine. Reaction R01771 (thrB), as in step 4 of module M00018.
(7) O-Phospho-L-homoserine => L-Cystathionine. Reaction R13363. No gene is listed for this step.
(8) L-Cystathionine => L-Homocysteine. L-Cystathionine + H2O <=> L-Homocysteine + Ammonia + Pyruvate (R01286, EC 4.4.1.13). Catalysed by cysteine-S-conjugate beta-lyase: BRPE67_ACDS15640; cysteine-S-conjugate beta-lyase: BRPE67_FCDS01930.
(9) L-Homocysteine => L-Methionine. 5-Methyltetrahydrofolate + L-Homocysteine <=> Tetrahydrofolate + L-Methionine (R00946, EC 2.1.1.13). Catalysed by 5-methyltetrahydrofolate--homocysteine methyltransferase: BRPE67_ACDS01430, BRPE67_ACDS01440. Alternatively: 5-Methyltetrahydropteroyltri-L-glutamate + L-Homocysteine <=> Tetrahydropteroyltri-L-glutamate + L-Methionine (R04405, EC 2.1.1.14). Catalysed by 5-methyltetrahydropteroyltriglutamate--homocysteine methyltransferase: metE (BRPE67_CCDS01150).

[Isoleucine biosynthesis, pyruvate => 2-oxobutanoate (module M00535, partly present)]
(1) Pyruvate => (R)-2-Methylmalate. Reaction R07399. No gene is listed for this step.
(2) (R)-2-Methylmalate => 2-Methylmaleate. (R)-2-Methylmalate <=> 2-Methylmaleate + H2O (R03896, EC 4.2.1.35). Catalysed by 3-isopropylmalate/(R)-2-methylmalate dehydratase large subunit: leuC (BRPE67_BCDS15590), BRPE67_CCDS04170, BRPE67_CCDS12160, leuC (BRPE67_CCDS14260), BRPE67_DCDS05680, BRPE67_DCDS06080, BRPE67_ECDS02870; 3-isopropylmalate/(R)-2-methylmalate dehydratase small subunit: leuD (BRPE67_BCDS15580), BRPE67_CCDS04160, BRPE67_CCDS12150, leuD (BRPE67_CCDS14250), BRPE67_DCDS06090, BRPE67_ECDS02880.
(3) 2-Methylmaleate => D-erythro-3-Methylmalate. 2-Methylmaleate + H2O <=> D-erythro-3-Methylmalate (R03898, EC 4.2.1.35). Catalysed by 3-isopropylmalate/(R)-2-methylmalate dehydratase large subunit: leuC, BRPE67_CCDS04170, BRPE67_CCDS12160, BRPE67_DCDS05680, BRPE67_DCDS06080, BRPE67_ECDS02870; 3-isopropylmalate/(R)-2-methylmalate dehydratase small subunit: leuD, BRPE67_CCDS04160, BRPE67_CCDS12150, BRPE67_DCDS06090, BRPE67_ECDS02880.
(4) D-erythro-3-Methylmalate => 2-Oxobutanoate. 2-Oxobutanoate + CO2 + NADH + H+ <=> D-erythro-3-Methylmalate + NAD+ (R00994, EC 1.1.1.85). Catalysed by 3-isopropylmalate dehydrogenase: leuB (BRPE67_BCDS15570), leuB (BRPE67_CCDS12140), leuB (BRPE67_CCDS14240).

[Further reactions]
* N-Acetyl-L-citrulline => L-Citrulline. N-Acetyl-L-citrulline + H2O <=> Acetate + L-Citrulline (R09107, EC 3.5.1.16). Catalysed by acetylornithine deacetylase: argE.
* L-Threonine => 2-Oxobutanoate. L-Threonine <=> 2-Oxobutanoate + Ammonia (R00996, EC 4.3.1.19). Catalysed by threonine dehydratase: BRPE67_ACDS02820, BRPE67_ACDS12380, eutB (BRPE67_BCDS06260).
* L-Methionine => S-Adenosyl-L-methionine. Orthophosphate + Diphosphate + S-Adenosyl-L-methionine <=> ATP + L-Methionine + H2O (R00177, EC 2.5.1.6). Catalysed by S-adenosylmethionine synthetase: metK (BRPE67_ACDS27690).
* S-Adenosyl-L-homocysteine => S-Ribosyl-L-homocysteine. S-Adenosyl-L-homocysteine + H2O <=> S-Ribosyl-L-homocysteine + Adenine (R00194, EC 3.2.2.9). Catalysed by adenosylhomocysteine nucleosidase: BRPE67_ACDS18660.
* D-Fructose 1,6-bisphosphate <=> D-Glyceraldehyde 3-phosphate. D-Fructose 1,6-bisphosphate <=> Glycerone phosphate + D-Glyceraldehyde 3-phosphate (R01068, EC 4.1.2.13). Catalysed by fructose-bisphosphate aldolase, class I: BRPE67_DCDS11950; fructose-bisphosphate aldolase, class II: BRPE67_ACDS04630, BRPE67_BCDS01330.
* Prephenate => L-Arogenate. Oxaloacetate + L-Arogenate <=> L-Aspartate + Prephenate (R01731, EC 2.6.1.57). Catalysed by aromatic-amino-acid transaminase: BRPE67_ACDS09220, BRPE67_DCDS01940, BRPE67_DCDS03770.
* L-Arogenate => L-Phenylalanine. L-Arogenate <=> L-Phenylalanine + H2O + CO2 (R00691, EC 4.2.1.51, 4.2.1.91). Catalysed by cyclohexadienyl dehydratase: BRPE67_ACDS26940; chorismate mutase / prephenate dehydratase: BRPE67_ACDS20530.
* L-Serine => O-Acetyl-L-serine. L-Serine + Acetyl-CoA <=> O-Acetyl-L-serine + CoA (R00586, EC 2.3.1.30). Catalysed by serine O-acetyltransferase: BRPE67_ACDS17870, BRPE67_BCDS05140.
* D-Ribose 5-phosphate => 5-Phospho-alpha-D-ribose 1-diphosphate. ATP + D-Ribose 5-phosphate <=> AMP + 5-Phospho-alpha-D-ribose 1-diphosphate (R01049, EC 2.7.6.1). Catalysed by ribose-phosphate pyrophosphokinase: prs (BRPE67_ACDS02360).
* 3-Methyl-2-oxobutanoic acid => alpha-Isopropylmalate. alpha-Isopropylmalate + CoA <=> Acetyl-CoA + 3-Methyl-2-oxobutanoic acid + H2O (R01213, EC 2.3.3.13). Catalysed by 2-isopropylmalate synthase: leuA (BRPE67_ACDS02240), BRPE67_ACDS13210, leuA (BRPE67_ACDS17580).
* alpha-Isopropylmalate => (2R,3S)-3-Isopropylmalate. (2R,3S)-3-Isopropylmalate <=> alpha-Isopropylmalate (R10170, EC 4.2.1.33). Catalysed by 3-isopropylmalate/(R)-2-methylmalate dehydratase large subunit: leuC, BRPE67_CCDS04170, BRPE67_CCDS12160, BRPE67_DCDS05680, BRPE67_DCDS06080, BRPE67_ECDS02870; 3-isopropylmalate/(R)-2-methylmalate dehydratase small subunit: leuD, BRPE67_CCDS04160, BRPE67_CCDS12150, BRPE67_DCDS06090, BRPE67_ECDS02880.
* (2R,3S)-3-Isopropylmalate => 4-Methyl-2-oxopentanoate. (2R,3S)-3-Isopropylmalate + NAD+ <=> 4-Methyl-2-oxopentanoate + CO2 + NADH + H+ (R10052, EC 1.1.1.85). Catalysed by 3-isopropylmalate dehydrogenase: leuB.
* L-Aspartate => L-Alanine. L-Aspartate <=> L-Alanine + CO2 (R00397, EC 4.1.1.12). Catalysed by aspartate 4-decarboxylase: BRPE67_BCDS04300, BRPE67_BCDS13690.
* L-Aspartate => L-Asparagine. ATP + L-Aspartate + L-Glutamine + H2O <=> AMP + Diphosphate + L-Asparagine + L-Glutamate (R00578, EC 6.3.5.4). Catalysed by asparagine synthase (glutamine-hydrolysing): BRPE67_CCDS15480.
* L-Glutamate => L-Glutamine. ATP + L-Glutamate + Ammonia <=> ADP + Orthophosphate + L-Glutamine (R00253, EC 6.3.1.2). Catalysed by glutamine synthetase: BRPE67_ACDS08900, BRPE67_BCDS05250, BRPE67_DCDS04980.
* L-Glutamine => L-Glutamate. 2 L-Glutamate + NADP+ <=> L-Glutamine + 2-Oxoglutarate + NADPH + H+ (R00114, EC 1.4.1.13). Catalysed by glutamate synthase (NADPH) large chain: BRPE67_ACDS24720; glutamate synthase (NADPH) small chain: BRPE67_ACDS24710.
* L-Threonine <=> Glycine. L-Threonine <=> Glycine + Acetaldehyde (R00751, EC 4.1.2.48). Catalysed by threonine aldolase: BRPE67_ACDS11400, BRPE67_ACDS18890.
* Glycine <=> L-Serine. 5,10-Methylenetetrahydrofolate + Glycine + H2O <=> Tetrahydrofolate + L-Serine (R00945, EC 2.1.2.1). Catalysed by glycine hydroxymethyltransferase: glyA (BRPE67_ACDS22380), glyA (BRPE67_CCDS15050), glyA (BRPE67_DCDS08450).
* L-Serine => Pyruvate. L-Serine <=> Pyruvate + Ammonia (R00220, EC 4.3.1.17, 4.3.1.19). Catalysed by L-serine dehydratase: BRPE67_ACDS26690, BRPE67_BCDS16620; threonine dehydratase: BRPE67_ACDS02820, BRPE67_ACDS12380, eutB.
* 2-Oxoglutarate <=> L-Glutamate. L-Alanine + 2-Oxoglutarate <=> Pyruvate + L-Glutamate (R00258, EC 2.6.1.2). Catalysed by alanine-synthesizing transaminase: BRPE67_ACDS12260.
* (S)-1-Pyrroline-5-carboxylate => L-Proline. L-Proline + NAD+ <=> (S)-1-Pyrroline-5-carboxylate + NADH + H+ (R01248, EC 1.5.1.2). Catalysed by pyrroline-5-carboxylate reductase: BRPE67_ACDS03600, BRPE67_DCDS08410.
* O-Acetyl-L-serine => S-Sulfo-L-cysteine. O-Acetyl-L-serine + Thiosulfate <=> S-Sulfo-L-cysteine + Acetate (R03132, EC 2.5.1.144). Catalysed by S-sulfo-L-cysteine synthase (O-acetyl-L-serine-dependent): BRPE67_ACDS20410.
* L-Histidinol => L-Histidine. L-Histidinol + 2 NAD+ + H2O <=> L-Histidine + 2 NADH + 2 H+ (R01158, EC 1.1.1.23). Catalysed by histidinol dehydrogenase: hisD.
* L-Leucine <=> 4-Methyl-2-oxopentanoate. L-Leucine + 2-Oxoglutarate <=> 4-Methyl-2-oxopentanoate + L-Glutamate (R01090, EC 2.6.1.42). Catalysed by branched-chain amino acid aminotransferase: BRPE67_ACDS04580, BRPE67_ACDS13200.

[Modules complete in this genome]
* Valine/isoleucine biosynthesis, pyruvate => valine / 2-oxobutanoate => isoleucine (M00019)
* Serine biosynthesis, glycerate-3P => serine (M00020)
* Shikimate pathway, phosphoenolpyruvate + erythrose-4P => chorismate (M00022)
* Tryptophan biosynthesis, chorismate => tryptophan (M00023)
* Phenylalanine biosynthesis, chorismate => phenylpyruvate => phenylalanine (M00024)
* Tyrosine biosynthesis, chorismate => HPP => tyrosine (M00025)
* Histidine biosynthesis, PRPP => histidine (M00026)
* Ornithine biosynthesis, glutamate => ornithine (M00028)
* Citrate cycle, first carbon oxidation, oxaloacetate => 2-oxoglutarate (M00010)
* Glycolysis, core module involving three-carbon compounds (M00002)
* PRPP biosynthesis, ribose-5P => PRPP (M00005)
* Pentose phosphate pathway, non-oxidative phase, fructose-6P => ribose-5P (M00007)
* Proline biosynthesis, glutamate => proline (M00015)
* Lysine biosynthesis, succinyl-DAP pathway, aspartate => lysine (M00016)
* Threonine biosynthesis, aspartate => homoserine => threonine (M00018)
* Isoleucine biosynthesis, threonine => 2-oxobutanoate => isoleucine (M00570)
* Leucine biosynthesis, 2-oxoisovalerate => 2-oxoisocaproate (M00432)
* Arginine biosynthesis, ornithine => arginine (M00844)
